Pathway: Nucleotide metabolism - Nitrobacter vulgaris MLSD-S22
KEGG pathway nvb01232
Organism: Nitrobacter vulgaris MLSD-S22
The steps and any description are KEGG's general ones. This genome's genes are matched to them by orthology.
Only part of this genome's gene assignments is listed here.
Class: Pathway map

## Reactions
* dTMP => dTDP. ATP + dTMP <=> ADP + dTDP (R02094, EC 2.7.4.9). Catalysed by dTMP kinase: tmk (ACS5HD_12555).
* Xanthosine 5'-phosphate => GMP. ATP + Xanthosine 5'-phosphate + Ammonia <=> AMP + Diphosphate + GMP (R01230, EC 6.3.5.2). Catalysed by GMP synthase (glutamine-hydrolysing): guaA (ACS5HD_16215).
* Xanthosine 5'-phosphate => GMP. ATP + Xanthosine 5'-phosphate + L-Glutamine + H2O <=> AMP + Diphosphate + GMP + L-Glutamate (R01231, EC 6.3.5.2). Catalysed by GMP synthase (glutamine-hydrolysing): guaA.
* Adenine <=> AMP. AMP + Diphosphate <=> Adenine + 5-Phospho-alpha-D-ribose 1-diphosphate (R00190, EC 2.4.2.7). Catalysed by adenine phosphoribosyltransferase: ACS5HD_19355.
* dUMP => dUDP. ATP + dUMP <=> ADP + dUDP (R02098, EC 2.7.4.9). Catalysed by dTMP kinase: tmk.
* dTTP => dTMP. dTTP + H2O <=> dTMP + Diphosphate (R11323, EC 3.6.1.9). Catalysed by nucleoside triphosphate diphosphatase: mazG (ACS5HD_12495).
* ATP => AMP. ATP + H2O <=> AMP + Diphosphate (R00087, EC 3.6.1.9). Catalysed by nucleoside triphosphate diphosphatase: mazG.
* GTP => GMP. GTP + H2O <=> GMP + Diphosphate (R00426, EC 3.6.1.9). Catalysed by nucleoside triphosphate diphosphatase: mazG.
* UTP => UMP. UTP + H2O <=> UMP + Diphosphate (R00662, EC 3.6.1.9). Catalysed by nucleoside triphosphate diphosphatase: mazG.
* CTP => CMP. CTP + H2O <=> CMP + Diphosphate (R00515, EC 3.6.1.9). Catalysed by nucleoside triphosphate diphosphatase: mazG.
